One subsystem of Lactobacillus plantarum strain CIF17A2 (Tjmoutinho/Lactobacillus), a genome-scale metabolic model of Lactiplantibacillus plantarum: 3 reactions and 5 genes.
The model file names no subsystems; reactions are grouped by the subsystem or pathway that their identifiers have in BiGG, VMH, KEGG or MetaCyc, so a group may be only a fragment of its pathway.

1. 4-hydroxy-5-phenyltetrahydro-1,3-oxazin-2-one:NAD+ oxidoreductase, EC 1.1.1.1
   NAD + 4-Hydroxy-5-phenyltetrahydro-1,3-oxazin-2-one <-> NADH + H+ + 5-Phenyl-1,3-oxazinane-2,4-dione  (cytosol)
   Genes: 1590_._341_._peg_._1764 or 1590_._341_._peg_._1821 or 1590_._341_._peg_._199 or 1590_._341_._peg_._2340 or 1590_._341_._peg_._783

2. alcophosphamide:NAD+ oxidoreductase, EC 1.1.1.1
   NADH + H+ + Aldophosphamide <-> NAD + Alcophosphamide  (cytosol)
   Genes: 1590_._341_._peg_._1764 or 1590_._341_._peg_._1821 or 1590_._341_._peg_._199 or 1590_._341_._peg_._2340 or 1590_._341_._peg_._783

3. 2-phenyl-1,3-propanediol monocarbamate:NAD+ oxidoreductase, EC 1.1.1.1
   NAD + 2-Phenyl-1,3-propanediol monocarbamate <-> NADH + H+ + 3-Carbamoyl-2-phenylpropionaldehyde  (cytosol)
   Genes: 1590_._341_._peg_._1764 or 1590_._341_._peg_._1821 or 1590_._341_._peg_._199 or 1590_._341_._peg_._2340 or 1590_._341_._peg_._783

Subsystem: Drug metabolism - cytochrome P450